Path2Models BMID000000142754: Ascorbate and aldarate metabolism
Organism: Mycobacterium sp. MOTT36Y
1 reaction and 1 gene.
The model assigns no subsystems; reactions are grouped by the KEGG pathway of their KEGG reaction, so a group may be only a fragment of its pathway. Arrows are two-way because the pipeline did not curate directions.

1. UDP-glucose:NAD+ 6-oxidoreductase (MNXR24865_i), EC 1.1.1.22
   H2O + UDP-D-glucose(2-) + 2 NAD(+) <=> 3 H(+) + 2 NADH(2-) + UDP-alpha-D-glucuronate(3-)  (intracellular)
   Genes: W7S_23735
   KEGG R00286